iYL1228 strain model KP9721: Purine and Pyrimidine Biosynthesis
Organism: Klebsiella pneumoniae strain KP9721
23 reactions and 21 genes.

reaction | equation | compartment | EC | gene rule | PMID
Phosphoribosylaminoimidazole carboxylase (mutase rxn) | 5-amino-1-(5-phospho-D-ribosyl)imidazole-4-carboxylate <=> 5-phosphoribosyl-5-carboxyaminoimidazole | cytosol | 5.4.99.18 | purE | -
Aspartate carbamoyltransferase | L-Aspartate + Carbamoyl phosphate => N-Carbamoyl-L-aspartate + H+ + Phosphate | cytosol | 2.1.3.2 | pyrB and pyrI | -
Dihydroorotase | (S)-Dihydroorotate + H2O <=> N-Carbamoyl-L-aspartate + H+ | cytosol | 3.5.2.3 | pyrC | -
CTP synthase (glutamine) | ATP C10H12N5O13P3 + L-Glutamine + H2O + UTP C9H11N2O15P3 => ADP C10H12N5O10P2 + CTP C9H12N3O14P3 + L-Glutamate + 2 H+ + Phosphate | cytosol | 6.3.4.2 | pyrG | -
Dihydoorotic acid dehydrogenase (quinone8) | (S)-Dihydroorotate + Ubiquinone-8 => Orotate C5H3N2O4 + Ubiquinol-8 | cytosol | - | pyrD | -
Orotate phosphoribosyltransferase | Orotidine 5'-phosphate + Diphosphate <=> Orotate C5H3N2O4 + 5-Phospho-alpha-D-ribose 1-diphosphate | cytosol | 2.4.2.10 | pyrE | -
Glutamine phosphoribosyldiphosphate amidotransferase | L-Glutamine + H2O + 5-Phospho-alpha-D-ribose 1-diphosphate => L-Glutamate + Diphosphate + 5-Phospho-beta-D-ribosylamine | cytosol | 2.4.2.14 | purF | -
Phosphoribosylglycinamide synthase | ATP C10H12N5O13P3 + Glycine + 5-Phospho-beta-D-ribosylamine <=> ADP C10H12N5O10P2 + N1-(5-Phospho-D-ribosyl)glycinamide + H+ + Phosphate | cytosol | 6.3.4.13 | purD | -
Phosphoribosylglycinamide formyltransferase | 10-Formyltetrahydrofolate + N1-(5-Phospho-D-ribosyl)glycinamide <=> N2-Formyl-N1-(5-phospho-D-ribosyl)glycinamide + H+ + 5,6,7,8-Tetrahydrofolate | cytosol | 2.1.2.2 | purN | -
Phosphoribosylformylglycinamidine synthase | ATP C10H12N5O13P3 + N2-Formyl-N1-(5-phospho-D-ribosyl)glycinamide + L-Glutamine + H2O => ADP C10H12N5O10P2 + 2-(Formamido)-N1-(5-phospho-D-ribosyl)acetamidine + L-Glutamate + H+ + Phosphate | cytosol | 6.3.5.3 | purL | -
Phosphoribosylaminoimidazole synthase | ATP C10H12N5O13P3 + 2-(Formamido)-N1-(5-phospho-D-ribosyl)acetamidine => ADP C10H12N5O10P2 + 5-amino-1-(5-phospho-D-ribosyl)imidazole + 2 H+ + Phosphate | cytosol | 6.3.3.1 | purM | -
Phosphoribosylaminoimidazole carboxylase | 5-amino-1-(5-phospho-D-ribosyl)imidazole + ATP C10H12N5O13P3 + Bicarbonate => 5-phosphoribosyl-5-carboxyaminoimidazole + ADP C10H12N5O10P2 + H+ + Phosphate | cytosol | 6.3.4.18 | purK | -
Phosphoribosylaminoimidazolecarboxamide formyltransferase | 10-Formyltetrahydrofolate + 5-Amino-1-(5-Phospho-D-ribosyl)imidazole-4-carboxamide <=> 5-Formamido-1-(5-phospho-D-ribosyl)imidazole-4-carboxamide + 5,6,7,8-Tetrahydrofolate | cytosol | 2.1.2.3 | purH | -
IMP cyclohydrolase | H2O + IMP C10H11N4O8P <=> 5-Formamido-1-(5-phospho-D-ribosyl)imidazole-4-carboxamide | cytosol | 2.1.2.3, 3.5.4.10 | purH | -
Dihydroorotic acid (menaquinone-8) | (S)-Dihydroorotate + Menaquinone 8 => Menaquinol 8 + Orotate C5H3N2O4 | cytosol | - | pyrD | -
Orotidine-5'-phosphate decarboxylase | H+ + Orotidine 5'-phosphate => CO2 + UMP C9H11N2O9P | cytosol | 4.1.1.23 | pyrF | -
Phosphoribosylaminoimidazolesuccinocarboxamide synthase | 5-amino-1-(5-phospho-D-ribosyl)imidazole-4-carboxylate + L-Aspartate + ATP C10H12N5O13P3 <=> (S)-2-[5-Amino-1-(5-phospho-D-ribosyl)imidazole-4-carboxamido]succinate + ADP C10H12N5O10P2 + H+ + Phosphate | cytosol | 6.3.2.6 | purC | -
Adenylosuccinate lyase | (S)-2-[5-Amino-1-(5-phospho-D-ribosyl)imidazole-4-carboxamido]succinate <=> 5-Amino-1-(5-Phospho-D-ribosyl)imidazole-4-carboxamide + Fumarate | cytosol | 4.3.2.2 | purB | -
Adenylsuccinate lyase | N6-(1,2-Dicarboxyethyl)-AMP <=> AMP C10H12N5O7P + Fumarate | cytosol | 4.3.2.2 | purB | -
Adenylosuccinate synthase | L-Aspartate + GTP C10H12N5O14P3 + IMP C10H11N4O8P => N6-(1,2-Dicarboxyethyl)-AMP + GDP C10H12N5O11P2 + 2 H+ + Phosphate | cytosol | 6.3.4.4 | purA | -
GMP reductase | GMP C10H12N5O8P + 2 H+ + NADPH => IMP C10H11N4O8P + NADP+ + Ammonium | cytosol | 1.7.1.7 | guaC | -
IMP dehydrogenase | H2O + IMP C10H11N4O8P + NAD+ => H+ + NADH + Xanthosine 5'-phosphate | cytosol | 1.1.1.205 | guaB | -
GMP synthase | ATP C10H12N5O13P3 + L-Glutamine + H2O + Xanthosine 5'-phosphate => AMP C10H12N5O7P + L-Glutamate + GMP C10H12N5O8P + 2 H+ + Diphosphate | cytosol | 6.3.5.2 | guaA | -